Phosphatidylcholine Biosynthesis PC(18:3(9Z,12Z,15Z)/22:5(7Z,10Z,13Z,16Z,19Z)) (SMP0070242, PW071258)

Organism: Mus musculus
Category: Metabolite Pathway / Metabolic
Propagated by homology from PW015401

Description:
Phosphatidylcholines (PC) are a class of phospholipids that incorporate a phosphocholine headgroup into a diacylglycerol backbone. They are the most abundant phospholipid in eukaryotic cell membranes and has both structural and signalling roles. In eukaryotes, there exist two phosphatidylcholine biosynthesis pathways: the Kennedy pathway and the methylation pathway. The Kennedy pathway begins with the direct phosphorylation of free choline into phosphocholine followed by conversion into CDP-choline and subsequently phosphatidylcholine. It is the major synthesis route in animals. The methylation pathway involves the 3 successive methylations of phosphatidylethanolamine to form phosphatidylcholine. The first reaction of the Kennedy pathway involves the cytosol-localized enzyme choline/ethanolamine kinase catalyzing the conversion of choline into phosphocholine. Second, choline-phosphate cytidylyltransferase, localized to the endoplasmic reticulum membrane, catalyzes the conversion of phosphocholine to CDP-choline. Last, choline/ethanolaminephosphotransferase catalyzes phosphatidylcholine biosynthesis from CDP-choline. It requires either magnesium or manganese ions as cofactors. A parallel Kennedy pathway forms phosphatidylethanolamine from ethanolamine - the only difference being a different enzyme, ethanolamine-phosphate cytidylyltransferase, catalyzing the second step. Phosphatidylethanolamine is also synthesized from phosphatidylserine in the mitochondrial membrane by phosphatidylserine decarboxylase. Phosphatidylethanolamine funnels into the methylation pathway in which phosphatidylethanolamine N-methyltransferase (PEMT) then catalyzes three sequential N-methylation steps to convert phosphatidylethanolamine to phosphatidylcholine. PEMT uses S-adenosyl-L-methionine as a methyl donor.

Steps:
1. PS(18:3(9Z,12Z,15Z)/22:5(7Z,10Z,13Z,16Z,19Z)) => PE(18:3(9Z,12Z,15Z)/22:5(7Z,10Z,13Z,16Z,19Z)) + Carbon dioxide; catalysed by Phosphatidylserine decarboxylase proenzyme, mitochondrial (Pisd)
2. Transport: PE(18:3(9Z,12Z,15Z)/22:5(7Z,10Z,13Z,16Z,19Z)) [Endoplasmic Reticulum Membrane] => PE(18:3(9Z,12Z,15Z)/22:5(7Z,10Z,13Z,16Z,19Z)) [Mitochondrial membrane]
3. Transport: PE(18:3(9Z,12Z,15Z)/22:5(7Z,10Z,13Z,16Z,19Z)) [Mitochondrial Inner Membrane] => PE(18:3(9Z,12Z,15Z)/22:5(7Z,10Z,13Z,16Z,19Z)) [Mitochondrial membrane]
4. PE(18:3(9Z,12Z,15Z)/22:5(7Z,10Z,13Z,16Z,19Z)) + S-Adenosylmethionine => S-Adenosylhomocysteine + PE-NMe(18:3(9Z,12Z,15Z)/22:5(7Z,10Z,13Z,16Z,19Z)); catalysed by Phosphatidylethanolamine N-methyltransferase (Pemt)
5. PE-NMe(18:3(9Z,12Z,15Z)/22:5(7Z,10Z,13Z,16Z,19Z)) + S-Adenosylmethionine => S-Adenosylhomocysteine + PE-NMe2(18:3(9Z,12Z,15Z)/22:5(7Z,10Z,13Z,16Z,19Z)); catalysed by Phosphatidylethanolamine N-methyltransferase (Pemt); EC 2.1.1.71
6. PE-NMe2(18:3(9Z,12Z,15Z)/22:5(7Z,10Z,13Z,16Z,19Z)) + S-Adenosylmethionine => S-Adenosylhomocysteine + PC(18:3(9Z,12Z,15Z)/22:5(7Z,10Z,13Z,16Z,19Z)); catalysed by Phosphatidylethanolamine N-methyltransferase (Pemt); EC 2.1.1.71
7. Transport: PC(18:3(9Z,12Z,15Z)/22:5(7Z,10Z,13Z,16Z,19Z)) [Endoplasmic Reticulum Membrane] => PC(18:3(9Z,12Z,15Z)/22:5(7Z,10Z,13Z,16Z,19Z)) [Mitochondrial membrane]
8. Ethanolamine + Adenosine triphosphate => Adenosine diphosphate + Hydrogen Ion + O-Phosphoethanolamine; catalysed by Choline kinase alpha (Chka); EC 2.7.1.82
9. Cytidine triphosphate + O-Phosphoethanolamine => CDP-Ethanolamine + Pyrophosphate; catalysed by Ethanolamine-phosphate cytidylyltransferase (Pcyt2); EC 2.7.7.14
10. CDP-Ethanolamine + DG(18:3(9Z,12Z,15Z)/22:5(7Z,10Z,13Z,16Z,19Z)/0:0) => Cytidine monophosphate + PE(18:3(9Z,12Z,15Z)/22:5(7Z,10Z,13Z,16Z,19Z)); catalysed by Choline/ethanolaminephosphotransferase 1 (Cept1)
11. Choline + Adenosine triphosphate => Adenosine diphosphate + Phosphorylcholine; catalysed by Choline kinase alpha (Chka)
12. Cytidine triphosphate + Phosphorylcholine => CDP-Choline + Pyrophosphate; catalysed by Choline-phosphate cytidylyltransferase A (Pcyt1a); EC 2.7.7.15
13. DG(18:3(9Z,12Z,15Z)/22:5(7Z,10Z,13Z,16Z,19Z)/0:0) + CDP-Choline => Cytidine monophosphate + PC(18:3(9Z,12Z,15Z)/22:5(7Z,10Z,13Z,16Z,19Z)) + Hydrogen Ion; catalysed by Choline/ethanolaminephosphotransferase 1 (Cept1)

Proteins:
Choline-phosphate cytidylyltransferase A (Pcyt1a, P49586); Ethanolamine-phosphate cytidylyltransferase (Pcyt2, Q922E4); Choline kinase alpha (Chka, O54804); Choline/ethanolaminephosphotransferase 1 (Cept1, Q8BGS7); Phosphatidylethanolamine N-methyltransferase (Pemt, Q61907); Phosphatidylserine decarboxylase proenzyme, mitochondrial (Pisd, Q8BSF4)

Metabolites:
Adenosine diphosphate; Adenosine triphosphate; CDP-Choline; CDP-Ethanolamine; Carbon dioxide; Choline; Cytidine monophosphate; Cytidine triphosphate; DG(18:3(9Z,12Z,15Z)/22:5(7Z,10Z,13Z,16Z,19Z)/0:0); Ethanolamine; Hydrogen Ion; O-Phosphoethanolamine; PC(18:3(9Z,12Z,15Z)/22:5(7Z,10Z,13Z,16Z,19Z)); PE(18:3(9Z,12Z,15Z)/22:5(7Z,10Z,13Z,16Z,19Z)); PE-NMe(18:3(9Z,12Z,15Z)/22:5(7Z,10Z,13Z,16Z,19Z)); PE-NMe2(18:3(9Z,12Z,15Z)/22:5(7Z,10Z,13Z,16Z,19Z)); PS(18:3(9Z,12Z,15Z)/22:5(7Z,10Z,13Z,16Z,19Z)); Phosphorylcholine; Pyrophosphate; S-Adenosylhomocysteine; S-Adenosylmethionine

References:
PMID 15489334, PMID 21183079, PMID 19468303, PMID 15161093, PMID 12693553